6-hydroxymethyl-dihydropterin diphosphate biosynthesis I in an organism or community that the file does not name
Subsystem of output_orthofinder_from_ec042 (PaulineGHG/aucomana), a genome-scale metabolic model of an organism or community that the file does not name. It holds 3 reactions and 3 genes.

1. GTP cyclohydrolase I
   GTP + H2O -> H+ + formate + 7,8-dihydroneopterin 3'-triphosphate  (cytosol)
   Genes: SF2238

2. dihydroneopterin aldolase
   D-erythro-7,8-dihydroneopterin -> 6-(hydroxymethyl)-7,8-dihydropterin + glycolaldehyde  (cytosol)
   Genes: SF3099

3. 2-amino-4-hydroxy-6-hydroxymethyldihydropteridi ne pyrophosphokinase
   6-(hydroxymethyl)-7,8-dihydropterin + ATP -> H+ + (7,8-dihydropterin-6-yl)methyl diphosphate + AMP  (cytosol)
   Genes: SF0134